Lactobacillus casei 21/1 (Tjmoutinho/Lactobacillus): Valine, leucine and isoleucine degradation
Organism: Lacticaseibacillus casei 21/1
13 reactions and 5 genes.
The model file names no subsystems; reactions are grouped by the subsystem or pathway that their identifiers have in BiGG, VMH, KEGG or MetaCyc, so a group may be only a fragment of its pathway.

1. 2-methylpropanoyl-CoA:enzyme N6-(dihydrolipoyl)lysine S-(2-methylpropanoyl)transferase, EC 2.3.1.168
   Dihydrolipoamide + Isobutyryl-CoA <=> CoA + S-(2-Methylpropionyl)-dihydrolipoamide  (cytosol)
   Genes: 1051651_._3_._peg_._2075

2. rxn07431, EC 1.2.4.4
   Lipoamide + 2-Methyl-1-hydroxypropyl-TPP <=> TPP + S-(2-Methylpropionyl)-dihydrolipoamide  (cytosol)
   Genes: 1051651_._3_._peg_._2076 and 1051651_._3_._peg_._2077

3. rxn07434, EC 1.2.4.4
   TPP + H+ + 3MOP => CO2 + 2-Methyl-1-hydroxybutyl-TPP  (cytosol)
   Genes: 1051651_._3_._peg_._2076 and 1051651_._3_._peg_._2077

4. rxn07435, EC 1.2.4.4
   Lipoamide + 2-Methyl-1-hydroxybutyl-TPP <=> TPP + S-(2-Methylbutanoyl)-dihydrolipoamide-E  (cytosol)
   Genes: 1051651_._3_._peg_._2076 and 1051651_._3_._peg_._2077

5. rxn07433, EC 1.2.4.4
   Lipoamide + 3-Methyl-1-hydroxybutyl-TPP <=> TPP + S-(3-Methylbutanoyl)-dihydrolipoamide-E  (cytosol)
   Genes: 1051651_._3_._peg_._2076 and 1051651_._3_._peg_._2077

6. rxn07430, EC 1.2.4.4
   TPP + H+ + 3-Methyl-2-oxobutanoate => CO2 + 2-Methyl-1-hydroxypropyl-TPP  (cytosol)
   Genes: 1051651_._3_._peg_._2076 and 1051651_._3_._peg_._2077

7. rxn07432, EC 1.2.4.4
   TPP + H+ + 4MOP => CO2 + 3-Methyl-1-hydroxybutyl-TPP  (cytosol)
   Genes: 1051651_._3_._peg_._2076 and 1051651_._3_._peg_._2077

8. 3-methylbutanoyl-CoA:enzyme N6-(dihydrolipoyl)lysine S-(3-methylbutanoyl)transferase, EC 2.3.1.168
   Dihydrolipoamide + Isovaleryl-CoA <=> CoA + S-(3-Methylbutanoyl)-dihydrolipoamide-E  (cytosol)
   Genes: 1051651_._3_._peg_._2075

9. (S)-2-methylbutanoyl-CoA:enzyme N6-(dihydrolipoyl)lysine S-(2-methylbutanoyl)transferase, EC 2.3.1.168
   Dihydrolipoamide + 2-Methylbutyryl-CoA <=> CoA + S-(2-Methylbutanoyl)-dihydrolipoamide-E  (cytosol)
   Genes: 1051651_._3_._peg_._2075

10. L-Isoleucine:2-oxoglutarate aminotransferase, EC 2.6.1.42
   2-Oxoglutarate + L-Isoleucine <=> L-Glutamate + 3MOP  (cytosol)
   Genes: 1051651_._3_._peg_._2030

11. L-Valine:2-oxoglutarate aminotransferase, EC 2.6.1.42, 2.6.1.6
   2-Oxoglutarate + L-Valine <=> L-Glutamate + 3-Methyl-2-oxobutanoate  (cytosol)
   Genes: 1051651_._3_._peg_._2030

12. L-Leucine:2-oxoglutarate aminotransferase, EC 2.6.1.42, 2.6.1.6, 2.6.1.67
   2-Oxoglutarate + L-Leucine <=> L-Glutamate + 4MOP  (cytosol)
   Genes: 1051651_._3_._peg_._2030

13. acetyl-CoA:propanoyl-CoA 2-C-acetyltransferase, EC 2.3.1.16, 2.3.1.9
   Acetyl-CoA + Propionyl-CoA <=> CoA + 2-Methylacetoacetyl-CoA  (cytosol)
   Genes: 1051651_._3_._peg_._1808